AGORA 1.03 Prevotella nanceiensis DSM 19126: Cell wall biosynthesis
Organism: Prevotella nanceiensis DSM 19126
30 reactions and 17 genes.

- 45 D-alanine + 45 ATP + Prenol-45n teichoic acid → 45 AMP + 45 Water + 45 Diphosphate + Prenol-45n teichoic acid-alanine substituted in the cytosol. D-alanine-polyphosphoribitol ligase, encoded by unknown gene and g.29667.CDS.2037 and unknown genes.
- CMP + 2 proton + Plasmenylethanolamine ⇌ 1-Alkenyl-2-acylglycerol + CDP-ethanolamine(1-) in the cytosol. R07384, encoded by g.29667.CDS.1164.
- Ethanolamine → acetaldehyde + Ammonium in the cytosol. Ethanolamine ammonia-lyase (EC 4.3.1.7), encoded by g.29667.CDS.2102.
- Acetyl-CoA + D-Glucosamine 1-phosphate → N-Acetyl-D-glucosamine 1-phosphate + Coenzyme A + proton in the cytosol. glucosamine-1-phosphate N-acetyltransferase (EC 2.3.1.157, 2.3.1.4), encoded by unknown gene.
- D-Glucosamine 1-phosphate ⇌ D-Glucosamine 6-phosphate in the cytosol. phosphoglucosamine mutase (EC 5.4.2.10), encoded by 1122988.3.peg.584.
- Glycerol 3-phosphate + Stearoyl-CoA (n-C18:0CoA) → 1-octadecanoyl-sn-glycerol 3-phosphate + Coenzyme A in the cytosol. Stearoyl-glycerol-3-phosphate O-acyltransferase, encoded by unknown gene.
- dTDP-4-dehydro-6-deoxy-alpha-D-glucose(2-) → dTDP-4-dehydro-6-deoxy-L-mannose(2-) in the cytosol. DTDP-4-Dehydrorhamnose 3, 5-Epimerase (EC 5.1.3.13), encoded by g.29667.CDS.880.
- Myristoyllipoteichoic acid (n=24), linked, unsubstituted + 24 UDP-N-acetyl-alpha-D-glucosamine(2-) ⇌ 24 proton + Myristoyllipoteichoic acid (n=24), linked, N-acetyl-D-glucosamine + 24 UDP in the cytosol. myristoyl-lipoteichoic acid synthesis (n=24), linked, N-acetylglucosamine substituted, encoded by g.29667.CDS.865 or g.29667.CDS.526.
- Palmitoyllipoteichoic acid (n=24), linked, unsubstituted + 24 UDP-N-acetyl-alpha-D-glucosamine(2-) ⇌ 24 proton + Palmitoyllipoteichoic acid (n=24), linked, N-acetyl-D-glucosamine + 24 UDP in the cytosol. palmitoyl-lipoteichoic acid synthesis (n=24), linked, N-acetylglucosamine substituted, encoded by g.29667.CDS.865 or g.29667.CDS.526.
- Stearoyllipoteichoic acid (n=24), linked, unsubstituted + 24 UDP-N-acetyl-alpha-D-glucosamine(2-) ⇌ 24 proton + Stearoyllipoteichoic acid (n=24), linked, N-acetyl-D-glucosamine + 24 UDP in the cytosol. stearoyl-lipoteichoic acid synthesis (n=24), linked, N-acetylglucosamine substituted, encoded by g.29667.CDS.526 or g.29667.CDS.865.
- Anteisopentadecanoyllipoteichoic acid (n=24), linked, unsubstituted + 24 UDP-N-acetyl-alpha-D-glucosamine(2-) ⇌ Anteisopentadecanoyllipoteichoic acid (n=24), linked, N-acetyl-D-glucosamine + 24 proton + 24 UDP in the cytosol. anteisopentadecanoyl-lipoteichoic acid synthesis (n=24), linked, N-acetylglucosamine substituted, encoded by g.29667.CDS.865 or g.29667.CDS.526.
- Anteisoheptadecanoyllipoteichoic acid (n=24), linked, unsubstituted + 24 UDP-N-acetyl-alpha-D-glucosamine(2-) ⇌ Anteisoheptadecanoyllipoteichoic acid (n=24), linked, N-acetyl-D-glucosamine + 24 proton + 24 UDP in the cytosol. anteisoheptadecanoyl-lipoteichoic acid synthesis (n=24), linked, N-acetylglucosamine substituted, encoded by g.29667.CDS.865 or g.29667.CDS.526.
- Isotetradecanoyllipoteichoic acid (n=24), linked, unsubstituted + 24 UDP-N-acetyl-alpha-D-glucosamine(2-) ⇌ 24 proton + Isotetradecanoyllipoteichoic acid (n=24), linked, N-acetyl-D-glucosamine + 24 UDP in the cytosol. isotetradecanoyl-lipoteichoic acid synthesis (n=24), linked, N-acetylglucosamine substituted, encoded by g.29667.CDS.526 or g.29667.CDS.865.
- Isopentadecanoyllipoteichoic acid (n=24), linked, unsubstituted + 24 UDP-N-acetyl-alpha-D-glucosamine(2-) ⇌ 24 proton + Isopentadecanoyllipoteichoic acid (n=24), linked, N-acetyl-D-glucosamine + 24 UDP in the cytosol. isopentadecanoyl-lipoteichoic acid synthesis (n=24), linked, N-acetylglucosamine substituted, encoded by g.29667.CDS.526 or g.29667.CDS.865.
- Isohexadecanoyllipoteichoic acid (n=24), linked, unsubstituted + 24 UDP-N-acetyl-alpha-D-glucosamine(2-) ⇌ 24 proton + Isohexadecanoyllipoteichoic acid (n=24), linked, N-acetyl-D-glucosamine + 24 UDP in the cytosol. isohexadecanoyl-lipoteichoic acid synthesis (n=24), linked, N-acetylglucosamine substituted, encoded by g.29667.CDS.526 or g.29667.CDS.865.
- Isoheptadecanoyllipoteichoic acid (n=24), linked, unsubstituted + 24 UDP-N-acetyl-alpha-D-glucosamine(2-) ⇌ 24 proton + Isoheptadecanoyllipoteichoic acid (n=24), linked, N-acetyl-D-glucosamine + 24 UDP in the cytosol. isoheptadecanoyl-lipoteichoic acid synthesis (n=24), linked, N-acetylglucosamine substituted, encoded by g.29667.CDS.526 or g.29667.CDS.865.
- proton + Nicotinamide adenine dinucleotide phosphate - reduced + UDP-N-acetyl-3-O-(1-carboxyvinyl)-D-glucosamine → Nicotinamide adenine dinucleotide phosphate + UDP-N-acetylmuramate in the cytosol. UDP-N-acetylenolpyruvoylglucosamine reductase (EC 1.3.1.98), encoded by g.29667.CDS.891.
- L-alanine + ATP + UDP-N-acetylmuramate → ADP + proton + hydrogenphosphate + UDP-N-acetylmuramoyl-L-alanine in the cytosol. UDP-N-acetylmuramoyl-L-alanine synthetase (EC 6.3.2.8), encoded by g.29667.CDS.1074.
- ATP + D-Glutamate + UDP-N-acetylmuramoyl-L-alanine → ADP + proton + hydrogenphosphate + UDP-N-acetylmuramoyl-L-alanyl-D-glutamate in the cytosol. UDP-N-acetylmuramoyl-L-alanyl-D-glutamate synthetase (EC 6.3.2.9), encoded by g.29667.CDS.1103.
- meso-2,6-Diaminoheptanedioate + ATP + UDP-N-acetylmuramoyl-L-alanyl-D-glutamate → ADP + proton + hydrogenphosphate + UDP-N-acetylmuramoyl-L-alanyl-D-gamma-glutamyl-meso-2,6-diaminopimelate in the cytosol. UDP-N-acetylmuramoyl-L-alanyl-D-glutamyl-meso-2,6-diaminopimelate synthetase (EC 6.3.2.13), encoded by g.29667.CDS.1929.
- D-Alanyl-D-alanine + ATP + UDP-N-acetylmuramoyl-L-alanyl-D-gamma-glutamyl-meso-2,6-diaminopimelate → ADP + proton + hydrogenphosphate + UDP-N-acetylmuramoyl-L-alanyl-D-glutamyl-meso-2,6-diaminopimeloyl-D-alanyl-D-alanine in the cytosol. UDP-N-acetylmuramoyl-L-alanyl-D-glutamyl-meso-2,6-diaminopimeloyl-D-alanyl-D-alanine synthetase (EC 6.3.2.10), encoded by g.29667.CDS.1758 or g.29667.CDS.528.
- Undecaprenyl phosphate + UDP-N-acetylmuramoyl-L-alanyl-D-glutamyl-meso-2,6-diaminopimeloyl-D-alanyl-D-alanine → Undecaprenyl-diphospho-N-acetylmuramoyl-L-alanyl-D-glutamyl-meso-2,6-diaminopimeloyl-D-alanyl-D-alanine + UMP in the cytosol. phospho-N-acetylmuramoyl-pentapeptide-transferase (meso-2,6-diaminopimelate) (EC 2.7.8.13), encoded by g.29667.CDS.1164.
- UDP-N-acetyl-alpha-D-glucosamine(2-) + Undecaprenyl-diphospho-N-acetylmuramoyl-L-alanyl-D-glutamyl-meso-2,6-diaminopimeloyl-D-alanyl-D-alanine → proton + Undecaprenyl-diphospho-N-acetylmuramoyl-(N-acetylglucosamine)-L-ala-D-glu-meso-2,6-diaminopimeloyl-D-ala-D-ala + UDP in the cytosol. UDP-N-acetylglucosamine-N-acetylmuramyl-(pentapeptide)pyrophosphoryl-undecaprenol N-acetylglucosamine transferase (EC 2.4.1.227), encoded by g.29667.CDS.1505.
- Peptidoglycan polymer (n-1 subunits) + proton + Undecaprenyl-diphospho-N-acetylmuramoyl-(N-acetylglucosamine)-L-ala-D-glu-meso-2,6-diaminopimeloyl-D-ala-D-ala → Peptidoglycan polymer (n subunits) + carbon dioxide + Undecaprenyl diphosphate in the cytosol. Peptidoglycan subunit synthesis, encoded by g.29667.CDS.375.
- Water + Undecaprenyl diphosphate → proton + hydrogenphosphate + Undecaprenyl phosphate in the cytosol. undecaprenyl-diphosphatase, encoded by g.29667.CDS.1131.
- UDP-N-acetyl-alpha-D-glucosamine(2-) + Undecaprenyl phosphate → UMP + Undecaprenyl diphospho N-acetyl-glucosamine in the cytosol. UDP-N-acetylglucosamine:undecaprenylphosphate N-acetylglucosamine -1-phosphate transferase, encoded by g.29667.CDS.865 or g.29667.CDS.526.
- UDP-N-acetylmuramoyl-L-alanyl-gamma-D-glutamyl-L-lysyl-D-alanyl-D-alanine + Undecaprenyl phosphate → Undecaprenyl-diphospho-N-acetylmuramoyl-L-alanyl-gamma-D-glutamyl-L-lysyl-D-alanyl-D-alanine + UMP in the cytosol. phospho-N-acetylmuramoyl-pentapeptide-transferase (gamma-glutamate) (EC 2.7.8.13), encoded by g.29667.CDS.1164.
- Undecaprenyl-diphospho-N-acetylmuramoyl-L-alanyl-gamma-D-glutamyl-L-lysyl-D-alanyl-D-alanine + UDP-N-acetyl-alpha-D-glucosamine(2-) → proton + Undecaprenyl-diphospho-N-acetylmuramoyl-(N-acetylglucosamine)-L-alanyl-gamma-D-glutamyl-L-lysyl-D-alanyl-D-alanine + UDP in the cytosol. UDP-N-acetylglucosamine-N-acetylmuramyl-(pentapeptide)pyrophosphoryl-undecaprenol N-acetylglucosamine transferase (EC 2.4.1.227), encoded by g.29667.CDS.1505.
- Farnesyl diphosphate + 8 Isopentenyl diphosphate → 8 Diphosphate + Undecaprenyl diphosphate in the cytosol. Undecaprenyl diphosphate synthase (EC 2.5.1, 2.5.1.31, 2.5.1.), encoded by unknown gene.
- 2-Octaprenyl-6-methoxy-1,4-benzoquinone + S-Adenosyl-L-methionine → 2-Octaprenyl-3-methyl-6-methoxy-1,4-benzoquinone + S-Adenosyl-L-homocysteine + proton in the cytosol. URFGTT (EC 2.1.1.163, 2.1.1.201), encoded by g.29667.CDS.826.